AGORA2 Lactobacillus casei W56: Exchange/demand reaction
Organism: Lactobacillus casei W56
187 reactions and 124 genes.
Reactions are grouped by the subsystem they have in other AGORA2 strains.

1. Demand for ATP, Cytosolic (DM_atp_c_)
   ATP + Water -> ADP + proton + hydrogenphosphate  (cytoplasm)

2. DNA replication (dreplication)
   -> DNA replication  (cytoplasm)
   Genes: BN194_RS07985 and (WP_003584054.1 or BN194_RS00035) and unknown genes and BN194_RS07785 and BN194_RS00010 and BN194_RS06000 and BN194_RS11950 and BN194_RS06005 and (BN194_RS00030 or WP_003568453.1) and BN194_RS08915 and BN194_RS07745 and BN194_RS07835 and (BN194_RS08440 or WP_014566876.1 or WP_014566538.1) and BN194_RS07780 and BN194_RS09020 and (BN194_RS02810 or BN194_RS09430 or BN194_RS04795) and BN194_RS07590 and unknown gene and (WP_012491633.1 or BN194_RS00055 or BN194_RS00045 or WP_012491056.1 or WP_003568458.1 or WP_012490752.1) and BN194_RS11985 and (WP_012490751.1 or BN194_RS00005) and (WP_012491591.1 or BN194_RS07950)

3. Protein biosynthesis (pbiosynthesis)
   -> Protein biosynthesis  (cytoplasm)
   Genes: BN194_RS12030 and BN194_RS09550 and BN194_RS07250 and BN194_RS08815 and BN194_RS09270 and BN194_RS12955 and BN194_RS13570 and BN194_RS09395 and BN194_RS13680 and BN194_RS13080 and BN194_RS08525 and BN194_RS13045 and BN194_RS13055 and BN194_RS13035 and BN194_RS12900 and BN194_RS12220 and BN194_RS06015 and BN194_RS12035 and BN194_RS13015 and BN194_RS08500 and BN194_RS07600 and BN194_RS07390 and BN194_RS13065 and BN194_RS12970 and (BN194_RS12725 or BN194_RS05045) and BN194_RS00560 and BN194_RS09265 and (BN194_RS09015 or WP_014951988.1) and BN194_RS00060 and BN194_RS13215 and BN194_RS13030 and unknown gene and BN194_RS13010 and BN194_RS09115 and BN194_RS13005 and BN194_RS13060 and BN194_RS13070 and unknown gene and BN194_RS08890 and BN194_RS13050 and BN194_RS07595 and BN194_RS08450 and BN194_RS13085 and BN194_RS07220 and BN194_RS00050 and BN194_RS06025 and BN194_RS13000 and BN194_RS04170 and BN194_RS08355 and BN194_RS12995 and BN194_RS13405 and BN194_RS08975 and BN194_RS09390 and BN194_RS10085 and BN194_RS13110 and BN194_RS13115 and BN194_RS12990 and BN194_RS09125 and BN194_RS07720 and BN194_RS13020 and BN194_RS09420 and BN194_RS08445 and unknown gene and BN194_RS04675 and BN194_RS13075 and BN194_RS13025 and BN194_RS13040 and BN194_RS06020 and BN194_RS08530 and unknown gene and BN194_RS12965 and BN194_RS12205 and BN194_RS15335 and BN194_RS10135 and BN194_RS08870 and BN194_RS12065 and BN194_RS12895

4. RNA transcription (rtranscription)
   -> RNA transcription  (cytoplasm)
   Genes: BN194_RS08875 and unknown genes and BN194_RS08765 and (WP_012492235.1 or BN194_RS15330) and BN194_RS14775 and BN194_RS13130 and BN194_RS14780 and (BN194_RS15590 or BN194_RS13135 or BN194_RS10160) and BN194_RS12960 and (BN194_RS08920 or WP_014566548.1) and BN194_RS07850 and (WP_003570369.1 or BN194_RS08435)

Boundary reactions, cytoplasm, leaves the system: 2-Oxobutanoate; 4-Hydroxy-benzyl alcohol; glycolaldehyde; Hydroquinone; Sodium; Biotin; 5-Deoxyadenosine; teichuronic acid (GlcA + GalNac, 45 repeating unit).

Boundary reactions, cytoplasm, both ways: 4,5-dihydroxy-2,3-pentanedione; Produced biomass; Peptidoglycan polymer (n-1 subunits).

Boundary reactions, extracellular, both ways: 2-Demethylmenaquinone 8; 4-Aminobutanoate; 4-Aminobenzoate; 4-Amino-5-hydroxymethyl-2-methylpyrimidine; 5-Methyltetrahydrofolate; chenodeoxycholate; L-cysteate(1-); Acetate; Acetaldehyde; N-acetyl-D-glucosamine; Adenosylcobalamin; 2-Oxoglutarate; D-alanine; L-alanine; L-alanyl-L-aspartate; L-alanyl-L-glutamine; L-alanyl-L-glutamate; L-alanylglycine; L-alanyl-L-histidine; L-alanyl-L-leucine; L-alanyl-L-threonine; Allantoin; L-arabinose; Arbutin; L-arginine; Arsenobetaine; L-asparagine; L-aspartate; Biotin; butanesulfonate; calcium(2+); Cadmium; cellobiose; L-cysteinylglycine; Choline; Cholate; Choline sulfate; Citrate; Chloride; Carbon dioxide; Co2+; L-Carnitine; cytosine; crotonobetaine; Cu2+; L-cysteine; deoxycholic acid; Dextrin; Gemcitabine; 2,2-Difluorodeoxyuridine; glycochenodeoxycholate; 1,4-Dihydroxy-2-naphthoyl-CoA; 2-deoxy-D-ribose; ethanesulfonate; Ethanol; Fe2+; Fe3+; Folate; Formate; D-Fructose; Fumarate; galactitol; D-Glucosamine; gamma-butyrobetaine; glycocholate; D-glucose; D-gluconate; L-glutamine; L-glutamate; Glycine; Glycyl-L-asparagine; Glycyl-L-aspartate; glycine betaine; Glycerol; Glycerol 3-phosphate; Gly-Cys; Glycyl-L-glutamine; Glycyl-L-glutamate; Glycylleucine; Glycyl-L-methionine; Glycylphenylalanine; Glycylproline; Glycyl-L-tyrosine; Guanine; proton; Water; Hydrogen sulfide; hexanesulfonate; Hg2+; L-histidine; Hypoxanthine; L-isoleucine; myo-inositol; Isethionic acid; potassium; Kestose (2 fru, 1 glc inulin-type fructo-oligosaccharide); Kestopentaose (4 fru, 1 glc inulin-type fructo-oligosaccharide); Kestotetraose (3 fru, 1 glc inulin-type fructo-oligosaccharide); D-lactate; L-lactate; Lactose; L-leucine; L-lysine; L-malate; Maltose; Maltohexaose; maltotriose; D-Mannose; mannotriose (beta-1,4); Melibiose; D-Methionine; L-methionine; L-methionyl-L-alanine; L-methionine-R-sulfoxide; L-Methionine Sulfoxide; magnesium; Mn2+; D-Mannitol; 3-(n-Morpholino)Propanesulfonic Acid; Menaquinone 7; Menaquinone 8; methanesulfonate; Sodium; Nicotinate; Nicotinamide; Ammonium; Nitrate; O2; octadecanoate (n-C18:0); Orotate; Lead; L-phenylalanine; Protoheme; hydrogenphosphate; (R)-Pantothenate; L-proline; Putrescine; Pyridoxamine; Pyridoxal; Pyridoxine; Ubiquinone-8; D-ribose; Riboflavin; Salicin; D-glucitol; D-serine; L-serine; Siroheme; sulfate; Spermidine.

Boundary reactions, extracellular, both ways: Stachyose; Succinate; Sucrose; sulfoacetate; D-tagatose; Taurine; taurocholate; taurochenodeoxycholate; Taurodeoxycholic acid; 5,6,7,8-Tetrahydrofolate; Thiamin; L-threonine; Thymidine; Trehalose; L-tryptophan; L-tyrosine; uracil; Urea; L-valine; Xanthine; aldehydo-D-xylose; Zinc.

Genes: BN194_RS07985, WP_003584054.1, BN194_RS00035, BN194_RS07785, BN194_RS00010, BN194_RS06000, BN194_RS11950, BN194_RS06005, BN194_RS00030, WP_003568453.1, BN194_RS08915, BN194_RS07745, BN194_RS07835, BN194_RS08440, WP_014566876.1, WP_014566538.1, BN194_RS07780, BN194_RS09020, BN194_RS02810, BN194_RS09430, BN194_RS04795, BN194_RS07590, WP_012491633.1, BN194_RS00055, BN194_RS00045, WP_012491056.1, WP_003568458.1, WP_012490752.1, BN194_RS11985, WP_012490751.1, BN194_RS00005, WP_012491591.1, BN194_RS07950, BN194_RS12030, BN194_RS09550, BN194_RS07250, BN194_RS08815, BN194_RS09270, BN194_RS12955, BN194_RS13570, BN194_RS09395, BN194_RS13680, BN194_RS13080, BN194_RS08525, BN194_RS13045, BN194_RS13055, BN194_RS13035, BN194_RS12900, BN194_RS12220, BN194_RS06015, BN194_RS12035, BN194_RS13015, BN194_RS08500, BN194_RS07600, BN194_RS07390, BN194_RS13065, BN194_RS12970, BN194_RS12725, BN194_RS05045, BN194_RS00560, BN194_RS09265, BN194_RS09015, WP_014951988.1, BN194_RS00060, BN194_RS13215, BN194_RS13030, BN194_RS13010, BN194_RS09115, BN194_RS13005, BN194_RS13060, BN194_RS13070, BN194_RS08890, BN194_RS13050, BN194_RS07595, BN194_RS08450, BN194_RS13085, BN194_RS07220, BN194_RS00050, BN194_RS06025, BN194_RS13000, BN194_RS04170, BN194_RS08355, BN194_RS12995, BN194_RS13405, BN194_RS08975, BN194_RS09390, BN194_RS10085, BN194_RS13110, BN194_RS13115, BN194_RS12990, BN194_RS09125, BN194_RS07720, BN194_RS13020, BN194_RS09420, BN194_RS08445, BN194_RS04675, BN194_RS13075, BN194_RS13025, BN194_RS13040, BN194_RS06020, BN194_RS08530, BN194_RS12965, BN194_RS12205, BN194_RS15335, BN194_RS10135, BN194_RS08870, BN194_RS12065, BN194_RS12895, BN194_RS08875, BN194_RS08765, WP_012492235.1, BN194_RS15330, BN194_RS14775, BN194_RS13130, BN194_RS14780, BN194_RS15590, BN194_RS13135, BN194_RS10160, BN194_RS12960, BN194_RS08920, WP_014566548.1, BN194_RS07850, WP_003570369.1, BN194_RS08435